Transport [c, e] in Saccharomyces cerevisiae S288C (part 1 of 2)
Subsystem of The Consensus Genome-Scale Metabolic Model of Yeast (hongzhonglu/digital_cell_course), a genome-scale metabolic model of Saccharomyces cerevisiae S288C. It holds 204 reactions and 91 genes.

- ATP [cytoplasm] + H2O [cytoplasm] => ADP [cytoplasm] + H+ [extracellular] + phosphate [cytoplasm]. ATPase, cytosolic (EC 3.6.1.5, 3.6.3.6), encoded by (PMP1 [YCR024C-A] and PMP2 [YEL017C-A] and PMA1 [YGL008C]) or (PMP1 [YCR024C-A] and PMP2 [YEL017C-A] and PMA2 [YPL036W]) or YND1 [YER005W]. PMID 10409709. KEGG R00086; MetaNetX MNXR96131.
- (R,R)-2,3-butanediol [cytoplasm] <=> (R,R)-2,3-butanediol [extracellular]. (R,R)-butanediol transport, no gene assigned. PMID 10938079. MetaNetX MNXR136615.
- 2-methylbutyl acetate [cytoplasm] => 2-methylbutyl acetate [extracellular]. 2-methylbutyl transport, no gene assigned. PMID 10653746. MetaNetX MNXR94808.
- gamma-aminobutyrate [extracellular] + H+ [extracellular] => gamma-aminobutyrate [cytoplasm] + H+ [cytoplasm]. 4-aminobutyrate transport, encoded by UGA4 [YDL210W] or PUT4 [YOR348C]. MetaNetX MNXR94994.
- 5-formyltetrahydrofolic acid [extracellular] <=> 5-formyltetrahydrofolic acid [cytoplasm]. 5-formyltetrahydrofolic acid transport, no gene assigned. PMID 8573145. MetaNetX MNXR95074.
- 8-amino-7-oxononanoate [extracellular] + H+ [extracellular] <=> 8-amino-7-oxononanoate [cytoplasm] + H+ [cytoplasm]. 8-Amino-7-oxononanoate transport, encoded by BIO5 [YNR056C]. PMID 10333520. MetaNetX MNXR95113.
- ethyl acetate [cytoplasm] => ethyl acetate [extracellular]. acetic ester transport, no gene assigned. PMID 10653746.
- ammonium [extracellular] <=> ammonium [cytoplasm]. ammonia transport, encoded by ATO3 [YDR384C] or MEP1 [YGR121C] or MEP2 [YNL142W] or MEP3 [YPR138C]. PMID 12966084. MetaNetX MNXR101950.
- biotin [extracellular] + H+ [extracellular] => biotin [cytoplasm] + H+ [cytoplasm]. biotin uptake, encoded by VHT1 [YGR065C]. MetaNetX MNXR96334.
- cytosine [extracellular] + H+ [extracellular] => cytosine [cytoplasm] + H+ [cytoplasm]. cytosine transport, encoded by FCY2 [YER056C] or FCY21 [YER060W] or FCY22 [YER060W-A] or TPN1 [YGL186C]. MetaNetX MNXR96929.
- D-fructose [extracellular] => D-fructose [cytoplasm]. D-fructose transport, encoded by HXT15 [YDL245C] or HXT7 [YDR342C] or HXT6 [YDR343C] or HXT3 [YDR345C] or HXT13 [YEL069C] or HXT10 [YFL011W] or HXT4 [YHR092C] or HXT1 [YHR094C] or HXT5 [YHR096C] or HXT8 [YJL214W] or HXT9 [YJL219W] or HXT16 [YJR158W] or HXT2 [YMR011W] or HXT17 [YNR072W] or HXT11 [YOL156W]. MetaNetX MNXR99664. equation curated (Issue #332)
- D-mannose [extracellular] + H+ [extracellular] => D-mannose [cytoplasm] + H+ [cytoplasm]. D-mannose transport, encoded by HXT15 [YDL245C] or HXT7 [YDR342C] or HXT1 [YHR094C] or HXT6 [YDR343C] or HXT3 [YDR345C] or HXT13 [YEL069C] or HXT10 [YFL011W] or HXT5 [YHR096C] or HXT8 [YJL214W] or HXT9 [YJL219W] or HXT16 [YJR158W] or HXT17 [YNR072W] or HXT11 [YOL156W]. MetaNetX MNXR101403.
- ethanolamine [extracellular] <=> ethanolamine [cytoplasm]. ethanolamine transport, encoded by HNM1 [YGL077C]. PMID 15201274. MetaNetX MNXR97974.
- folate [extracellular] <=> folate [cytoplasm]. folic acid transport, no gene assigned. PMID 15215118. MetaNetX MNXR105408.
- D-glucose [extracellular] => D-glucose [cytoplasm]. glucose transport, encoded by HXT15 [YDL245C] or MPH2 [YDL247W] or HXT7 [YDR342C] or HXT6 [YDR343C] or HXT3 [YDR345C] or STL1 [YDR536W] or HXT13 [YEL069C] or HXT10 [YFL011W] or HXT4 [YHR092C] or HXT1 [YHR094C] or HXT5 [YHR096C] or HXT8 [YJL214W] or HXT9 [YJL219W] or HXT16 [YJR158W] or MPH3 [YJR160C] or GAL2 [YLR081W] or HXT2 [YMR011W] or HXT17 [YNR072W] or HXT11 [YOL156W] or CIN10 [YDR387C]. PMID 10618490. MetaNetX MNXR100188.
- glycerol [extracellular] + H+ [extracellular] => glycerol [cytoplasm] + H+ [cytoplasm]. glycerol transport, encoded by STL1 [YDR536W] or GUP1 [YGL084C] or GUP2 [YPL189W]. PMID 15703210, 21623372. MetaNetX MNXR100344.
- H+ [extracellular] + L-glycine [extracellular] <=> H+ [cytoplasm] + L-glycine [cytoplasm]. glycine transport, encoded by AGP1 [YCL025C] or GAP1 [YKR039W] or TAT2 [YOL020W] or PUT4 [YOR348C] or DIP5 [YPL265W]. PMID 9573211. MetaNetX MNXR100368.
- H+ [extracellular] + myo-inositol [extracellular] => H+ [cytoplasm] + myo-inositol [cytoplasm]. inositol transport, encoded by ITR1 [YDR497C] or ITR2 [YOL103W]. MetaNetX MNXR100841.
- iron(2+) [extracellular] => iron(2+) [cytoplasm]. iron (II) transport, encoded by FET4 [YMR319C] or FET3 [YMR058W]. PMID 9115232. MetaNetX MNXR99505.
- isoamyl acetate [cytoplasm] => isoamyl acetate [extracellular]. isoamyl acetate transport, no gene assigned. PMID 10653746. MetaNetX MNXR100774.
- isobutyl acetate [cytoplasm] => isobutyl acetate [extracellular]. isobutyl acetate transport, no gene assigned. PMID 10653746. MetaNetX MNXR100779.
- H+ [extracellular] + L-alanine [extracellular] <=> H+ [cytoplasm] + L-alanine [cytoplasm]. L-alanine transport, encoded by AGP1 [YCL025C] or GAP1 [YKR039W] or PUT4 [YOR348C] or DIP5 [YPL265W]. PMID 7495881, 9489675. MetaNetX MNXR95704.
- H+ [extracellular] + L-arginine [extracellular] <=> H+ [cytoplasm] + L-arginine [cytoplasm]. L-arganine transport, encoded by CAN1 [YEL063C] or GAP1 [YKR039W] or ALP1 [YNL270C]. MetaNetX MNXR95953.
- H+ [extracellular] + L-asparagine [extracellular] <=> H+ [cytoplasm] + L-asparagine [cytoplasm]. L-asparagine transport, encoded by AGP1 [YCL025C] or GNP1 [YDR508C] or GAP1 [YKR039W] or DIP5 [YPL265W]. PMID 8660458. MetaNetX MNXR96066.
- H+ [extracellular] + L-cysteine [extracellular] <=> H+ [cytoplasm] + L-cysteine [cytoplasm]. L-cystine transport, encoded by BAP2 [YBR068C] or TAT1 [YBR069C] or AGP1 [YCL025C] or BAP3 [YDR046C] or GNP1 [YDR508C] or GAP1 [YKR039W] or TAT2 [YOL020W]. PMID 9573211. MetaNetX MNXR97027.
- H+ [extracellular] + L-glutamine [extracellular] <=> H+ [cytoplasm] + L-glutamine [cytoplasm]. L-glutamine transport, encoded by AGP1 [YCL025C] or GNP1 [YDR508C] or GAP1 [YKR039W] or DIP5 [YPL265W]. MetaNetX MNXR100260.
- H+ [extracellular] + L-histidine [extracellular] <=> H+ [cytoplasm] + L-histidine [cytoplasm]. L-histidine transport, encoded by TAT1 [YBR069C] or HIP1 [YGR191W] or GAP1 [YKR039W]. MetaNetX MNXR100645.
- H+ [extracellular] + L-isoleucine [extracellular] <=> H+ [cytoplasm] + L-isoleucine [cytoplasm]. L-isoleucine transport, encoded by BAP2 [YBR068C] or TAT1 [YBR069C] or AGP1 [YCL025C] or BAP3 [YDR046C] or GAP1 [YKR039W]. MetaNetX MNXR100822.
- H+ [extracellular] + L-leucine [extracellular] <=> H+ [cytoplasm] + L-leucine [cytoplasm]. L-leucine transport, encoded by BAP2 [YBR068C] or TAT1 [YBR069C] or AGP1 [YCL025C] or BAP3 [YDR046C] or GNP1 [YDR508C] or GAP1 [YKR039W]. MetaNetX MNXR101055.
- H+ [extracellular] + L-lysine [extracellular] <=> H+ [cytoplasm] + L-lysine [cytoplasm]. L-lysine transport, encoded by GAP1 [YKR039W] or LYP1 [YNL268W]. MetaNetX MNXR101266.
- H+ [extracellular] + L-methionine [extracellular] <=> H+ [cytoplasm] + L-methionine [cytoplasm]. L-methionine transport, encoded by BAP2 [YBR068C] or AGP1 [YCL025C] or BAP3 [YDR046C] or GNP1 [YDR508C] or MUP1 [YGR055W] or MUP3 [YHL036W] or GAP1 [YKR039W]. MetaNetX MNXR101490.
- H+ [extracellular] + L-phenylalanine [extracellular] <=> H+ [cytoplasm] + L-phenylalanine [cytoplasm]. L-phenylalanine transport, encoded by BAP2 [YBR068C] or AGP1 [YCL025C] or BAP3 [YDR046C] or GAP1 [YKR039W] or TAT2 [YOL020W]. MetaNetX MNXR102635.
- H+ [extracellular] + L-proline [extracellular] <=> H+ [cytoplasm] + L-proline [cytoplasm]. L-proline transport, encoded by GAP1 [YKR039W] or PUT4 [YOR348C]. MetaNetX MNXR103211.
- H+ [extracellular] + L-serine [extracellular] <=> H+ [cytoplasm] + L-serine [cytoplasm]. L-serine transport, encoded by AGP1 [YCL025C] or GNP1 [YDR508C] or AGP3 [YFL055W] or GAP1 [YKR039W] or DIP5 [YPL265W] or TMS1 [YDR105C]. MetaNetX MNXR104352.
- H+ [extracellular] + L-threonine [extracellular] <=> H+ [cytoplasm] + L-threonine [cytoplasm]. L-threonine transport, encoded by AGP1 [YCL025C] or GNP1 [YDR508C] or GAP1 [YKR039W]. PMID 9489675. MetaNetX MNXR104850.
- H+ [extracellular] + L-tryptophan [extracellular] <=> H+ [cytoplasm] + L-tryptophan [cytoplasm]. L-tryptophan transport, encoded by BAP2 [YBR068C] or TAT1 [YBR069C] or BAP3 [YDR046C] or GAP1 [YKR039W] or TAT2 [YOL020W]. PMID 9573211. MetaNetX MNXR104950.
- H+ [extracellular] + L-tyrosine [extracellular] <=> H+ [cytoplasm] + L-tyrosine [cytoplasm]. L-tyrosine transport, encoded by BAP2 [YBR068C] or TAT1 [YBR069C] or AGP1 [YCL025C] or BAP3 [YDR046C] or GAP1 [YKR039W] or TAT2 [YOL020W]. MetaNetX MNXR105003.
- H+ [extracellular] + L-valine [extracellular] <=> H+ [cytoplasm] + L-valine [cytoplasm]. L-valine transport, encoded by BAP2 [YBR068C] or TAT1 [YBR069C] or AGP1 [YCL025C] or BAP3 [YDR046C] or GAP1 [YKR039W]. MetaNetX MNXR105188.
- H+ [extracellular] + maltose [extracellular] => H+ [cytoplasm] + maltose [cytoplasm]. maltose transport, encoded by MAL31 [YBR298C] or MPH2 [YDL247W] or MAL11 [YGR289C] or MPH3 [YJR160C]. PMID 7483839. MetaNetX MNXR101365.
- phenethyl acetate [cytoplasm] => phenethyl acetate [extracellular]. phenethyl acetate transport, no gene assigned. PMID 10653746. MetaNetX MNXR102622.
- H+ [extracellular] + phosphate [extracellular] <=> H+ [cytoplasm] + phosphate [cytoplasm]. phosphate transport, encoded by PHO89 [YBR296C] or PHO87 [YCR037C] or PHO90 [YJL198W] or PHO84 [YML123C] or PHO91 [YNR013C]. MetaNetX MNXR102872.
- H+ [extracellular] + potassium [extracellular] <=> H+ [cytoplasm] + potassium [cytoplasm]. potassium transport, encoded by NHX1 [YDR456W] or TRK1 [YJL129C]. PMID 3043197.
- H+ [extracellular] + pyridoxine [extracellular] <=> H+ [cytoplasm] + pyridoxine [cytoplasm]. pyridoxine symport, encoded by TPN1 [YGL186C]. PMID 12649274.
- H+ [extracellular] + sodium [cytoplasm] <=> H+ [cytoplasm] + sodium [extracellular]. sodium proton antiporter, encoded by NHX1 [YDR456W] or NHA1 [YLR138W].
- sulphate [extracellular] => sulphate [cytoplasm]. sulfate uniport, encoded by SUL1 [YBR294W] or SUL2 [YLR092W]. MetaNetX MNXR104469.
- taurine [cytoplasm] <=> taurine [extracellular]. taurine transport, no gene assigned. PMID 8293962. MetaNetX MNXR104733.
- H+ [extracellular] + thiamine [extracellular] => H+ [cytoplasm] + thiamine [cytoplasm]. thiamine transport, encoded by THI7 [YLR237W] or NRT1 [YOR071C] or THI72 [YOR192C]. MetaNetX MNXR138863. MetaNetX ID curated (PR #220)
- H2O [extracellular] <=> H2O [cytoplasm]. water diffusion, encoded by AQY2 [YLL052C] or AQY1 [YPR192W]. PMID 9765289. MetaNetX MNXR98641.
- 2-isopropylmalate [cytoplasm] <=> 2-isopropylmalate [extracellular]. 2-isopropylmalate transport, no gene assigned.
- 2-methylbutanol [cytoplasm] <=> 2-methylbutanol [extracellular]. 2-methyl-1-butanol transport, no gene assigned. MetaNetX MNXR94810.
- 2-methylbutanal [cytoplasm] <=> 2-methylbutanal [extracellular]. 2-methylbutanal transport, no gene assigned. MetaNetX MNXR94809.
- isobutyraldehyde [cytoplasm] <=> isobutyraldehyde [extracellular]. 2-methylpropanal transport, no gene assigned. MetaNetX MNXR94812.
- 2-phenylethanol [extracellular] <=> 2-phenylethanol [cytoplasm]. 2-phenylethanol transport, no gene assigned. MetaNetX MNXR94828.
- (S)-3-methyl-2-oxopentanoate [extracellular] <=> (S)-3-methyl-2-oxopentanoate [cytoplasm]. 3-methyl-oxopentanoate trasport, no gene assigned. MetaNetX MNXR94926.
- 3-methylbutanal [cytoplasm] <=> 3-methylbutanal [extracellular]. 3-methylbutanal transport, no gene assigned. MetaNetX MNXR137944. MetaNetX ID curated (PR #220)
- 4-aminobenzoate [cytoplasm] <=> 4-aminobenzoate [extracellular]. 4-aminobenzoate transport, no gene assigned. MetaNetX MNXR94995.
- 7,8-diaminononanoate [extracellular] <=> 7,8-diaminononanoate [cytoplasm]. 7,8-diaminononanoate transport, no gene assigned.
- acetaldehyde [extracellular] <=> acetaldehyde [cytoplasm]. acetaldehyde transport, no gene assigned. MetaNetX MNXR95212.
- citrate [extracellular] <=> citrate [cytoplasm]. citrate transport, no gene assigned. MetaNetX MNXR96756.
- CO2 [cytoplasm] <=> CO2 [extracellular]. CO2 transport, no gene assigned. MetaNetX MNXR96810.
- alpha-D-glucosamine 6-phosphate [extracellular] <=> alpha-D-glucosamine 6-phosphate [cytoplasm]. D-glucosamine 6-phosphate uniport, no gene assigned.
- 2'-deoxyadenosine [extracellular] => 2'-deoxyadenosine [cytoplasm]. deoxyadenosine transport, no gene assigned. MetaNetX MNXR97081.
- deoxycytidine [extracellular] => deoxycytidine [cytoplasm]. deoxycytidine transport, no gene assigned. MetaNetX MNXR97208.
- 2'-deoxyguanosine [extracellular] => 2'-deoxyguanosine [cytoplasm]. deoxyguanosine transport, no gene assigned. MetaNetX MNXR97324.
- 2'-deoxyinosine [extracellular] => 2'-deoxyinosine [cytoplasm]. deoxyinosine transport, no gene assigned. MetaNetX MNXR97466.
- dTTP [extracellular] <=> dTTP [cytoplasm]. dTTP uniport, no gene assigned. MetaNetX MNXR97810.
- ethanol [cytoplasm] <=> ethanol [extracellular]. ethanol transport, no gene assigned. MetaNetX MNXR97980.
- myristate [extracellular] <=> myristate [cytoplasm]. myristate (n-C14:0) transport, no gene assigned. MetaNetX MNXR128297.
- fumarate [extracellular] <=> fumarate [cytoplasm]. formate transport, no gene assigned. MetaNetX MNXR99715.
- glycolaldehyde [extracellular] <=> glycolaldehyde [cytoplasm]. glycoaldehyde transport, no gene assigned. MetaNetX MNXR100061.
- guanosine [extracellular] => guanosine [cytoplasm]. guanosine transport, no gene assigned. MetaNetX MNXR100433.
- H+ [extracellular] => H+ [cytoplasm]. H+ diffusion, no gene assigned. MetaNetX MNXR100765.
- hypoxanthine [extracellular] <=> hypoxanthine [cytoplasm]. hypoxanthine transport, no gene assigned. MetaNetX MNXR100749.
- indol-3-ylacetaldehyde [cytoplasm] <=> indol-3-ylacetaldehyde [extracellular]. indole-3-acetaldehyde transport, no gene assigned. MetaNetX MNXR100791.
- inosine [extracellular] => inosine [cytoplasm]. inosine transport, no gene assigned. MetaNetX MNXR100849.
- isoamylol [cytoplasm] <=> isoamylol [extracellular]. isoamyl alcohol transport, no gene assigned. MetaNetX MNXR100775.
- isobutanol [cytoplasm] <=> isobutanol [extracellular]. isobutyl alcohol transport, no gene assigned. MetaNetX MNXR100780.
- L-arabinitol [extracellular] <=> L-arabinitol [cytoplasm]. L-arabinitol transport, no gene assigned. MetaNetX MNXR95190.
- L-homoserine [extracellular] <=> L-homoserine [cytoplasm]. L-homoserine transport, no gene assigned. MetaNetX MNXR100678.
- (S)-malate [extracellular] <=> (S)-malate [cytoplasm]. L-malate transport, no gene assigned. MetaNetX MNXR101367.
- (S)-malate [extracellular] + 2-oxoglutarate [cytoplasm] <=> (S)-malate [cytoplasm] + 2-oxoglutarate [extracellular]. alpha-ketoglutarate/malate transporter, no gene assigned. MetaNetX MNXR95659.
- 2-oxoglutarate [extracellular] <=> 2-oxoglutarate [cytoplasm]. 2-oxoglutarate transport, no gene assigned. MetaNetX MNXR95663.
- L-sorbose [extracellular] <=> L-sorbose [cytoplasm]. L-sorbose transport, encoded by HXT15 [YDL245C] or HXT7 [YDR342C] or HXT6 [YDR343C] or HXT3 [YDR345C] or HXT13 [YEL069C] or HXT10 [YFL011W] or HXT4 [YHR092C] or HXT5 [YHR096C] or HXT8 [YJL214W] or HXT9 [YJL219W] or HXT16 [YJR158W] or HXT17 [YNR072W] or HXT11 [YOL156W]. MetaNetX MNXR104533.
- NMN [extracellular] => NMN [cytoplasm]. NMN transport, no gene assigned. MetaNetX MNXR101972.
- oxygen [extracellular] <=> oxygen [cytoplasm]. O2 transport, no gene assigned. MetaNetX MNXR102090.
- oxaloacetate [cytoplasm] <=> oxaloacetate [extracellular]. oxaloacetate transport, no gene assigned. MetaNetX MNXR102100.
- adenosine 3',5'-bismonophosphate [extracellular] <=> adenosine 3',5'-bismonophosphate [cytoplasm]. PAP uniport, no gene assigned. MetaNetX MNXR102382.
- phenylacetaldehyde [cytoplasm] <=> phenylacetaldehyde [extracellular]. phenylacetaldehyde transport, no gene assigned. MetaNetX MNXR102312.
- succinate [extracellular] <=> succinate [cytoplasm]. succinate transport, no gene assigned. MetaNetX MNXR104619.
- thymidine [extracellular] <=> thymidine [cytoplasm]. thymidine transport, no gene assigned. MetaNetX MNXR104821.
- tryptophol [cytoplasm] <=> tryptophol [extracellular]. tryptophol transport, no gene assigned. MetaNetX MNXR100834.
- 9H-xanthine [extracellular] <=> 9H-xanthine [cytoplasm]. xanthine transport, no gene assigned. MetaNetX MNXR105226.
- xanthosine [extracellular] => xanthosine [cytoplasm]. xanthosine transport, no gene assigned. MetaNetX MNXR105247.
- 14-demethyllanosterol [extracellular] <=> 14-demethyllanosterol [cytoplasm]. 14-demethyllanosterol transport, no gene assigned. MetaNetX MNXR137169.
- ergosta-5,7,22,24(28)-tetraen-3beta-ol [extracellular] <=> ergosta-5,7,22,24(28)-tetraen-3beta-ol [cytoplasm]. ergosta-5,7,22,24(28)-tetraen-3beta-ol transport, no gene assigned. MetaNetX MNXR97951.
- octanoate [extracellular] <=> octanoate [cytoplasm]. octanoate (n-C8:0) transport, no gene assigned. MetaNetX MNXR99126.
- decanoate [extracellular] <=> decanoate [cytoplasm]. decanoate (n-C10:0) transport, no gene assigned. MetaNetX MNXR135772.
- ATP [cytoplasm] + H2O [cytoplasm] + cadmium(2+) [cytoplasm] => ADP [cytoplasm] + H+ [cytoplasm] + phosphate [cytoplasm] + cadmium(2+) [extracellular]. P-type cation-transporting ATPase (EC 3.6.3.3) (Cadmium resistance protein 2) (Cadmium-translocating P-type ATPase) (Cd(2+)-exporting ATPase), encoded by PCA1 [YBR295W]. added after new annotation (PR #142)
- ATP [cytoplasm] + H2O [cytoplasm] + sodium [cytoplasm] => ADP [cytoplasm] + H+ [cytoplasm] + phosphate [cytoplasm] + sodium [extracellular]. Sodium transport ATPase 5 (EC 3.6.3.7), encoded by ENA5 [YDR038C] or ENA2 [YDR039C] or ENA1 [YDR040C]. added after new annotation (PR #142)
- ATP [cytoplasm] + H2O [cytoplasm] + sterols [extracellular] <=> ADP [cytoplasm] + H+ [cytoplasm] + phosphate [cytoplasm] + sterols [cytoplasm]. Broad-range acid phosphatase DET1 (EC 3.1.3.-) (Decreased ergosterol transport protein 1), encoded by DET1 [YDR051C] or YOL075C. added after new annotation (PR #142)
- glycerol 2-phosphate(2-) [extracellular] <=> glycerol 2-phosphate(2-) [cytoplasm]. glycerol 2-phosphate(2-) transport, no gene assigned. MetaNetX MNXR100319. added after the Biolog update (PR #149); bigg:GLYC2Ptex;glycerol 2-phosphate(2-)_P Source | MetaNetX ID curated (PR #220)
- H+ [extracellular] + O-phospho-L-threonine [extracellular] <=> H+ [cytoplasm] + O-phospho-L-threonine [cytoplasm]. L-Threonine phosphate transport in via proton symport, no gene assigned. MetaNetX MNXR136678. added after the Biolog update (PR #149); seed:rxn11407;O-phospho-L-threonine_P Source
- H+ [extracellular] + guanosine 2'-monophosphate [extracellular] <=> H+ [cytoplasm] + guanosine 2'-monophosphate [cytoplasm]. Guanosine transport via proton symport, no gene assigned. added after the Biolog update (PR #149); guanosine 2'-monophosphate_P Source
- H+ [extracellular] + 3'-GMP [extracellular] <=> H+ [cytoplasm] + 3'-GMP [cytoplasm]. Guanosine transport via proton symport(for 3'-GMP), no gene assigned. added after the Biolog update (PR #149); 3'-GMP_P Source
- H+ [extracellular] + 2-phosphoglycolate [extracellular] <=> H+ [cytoplasm] + 2-phosphoglycolate [cytoplasm]. 2-Phosphoglycolate transport in/out via proton symport, no gene assigned. MetaNetX MNXR94822. added after the Biolog update (PR #149); seed:rxn05473;2-phosphoglycolate_P Source
- cysteamine S-phosphate [extracellular] <=> cysteamine S-phosphate [cytoplasm]. cysteamine S-phosphate transport via proton symport, no gene assigned. added after the Biolog update (PR #149); cysteamine S-phosphate_P Source
- H+ [extracellular] + 2-aminobutanoate [extracellular] <=> H+ [cytoplasm] + 2-aminobutanoate [cytoplasm]. 2-aminobutyrate transport, no gene assigned. added after the Biolog update (PR #149); 2-aminobutanoate_N Source
- H+ [extracellular] + uridine 2'-phosphate [extracellular] <=> H+ [cytoplasm] + uridine 2'-phosphate [cytoplasm]. Uridine 2'-phosphate transport in via proton symport, no gene assigned. MetaNetX MNXR136675. added after the Biolog update (PR #149); seed:rxn11403;uridine 2'-phosphate_P Source
- H+ [extracellular] + 3'-UMP [extracellular] <=> H+ [cytoplasm] + 3'-UMP [cytoplasm]. 3'-UMP transport in via proton symport, no gene assigned. MetaNetX MNXR94982. added after the Biolog update (PR #149); seed:rxn05480;3'-UMP_P Source
- H+ [extracellular] + Gly-Met [extracellular] <=> H+ [cytoplasm] + Gly-Met [cytoplasm]. Gly-Met transport via proton symport, encoded by DAL5 [YJR152W] or PTR2 [YKR093W]. MetaNetX MNXR137072. added after the Biolog update (PR #149); seed:rxn12552;Gly-Met_N Source
- H+ [extracellular] + N-phosphocreatine [extracellular] <=> H+ [cytoplasm] + N-phosphocreatine [cytoplasm]. N-phosphocreatine transport, no gene assigned. added after the Biolog update (PR #149); N-phosphocreatine_P Source
- H+ [extracellular] + creatinine [extracellular] <=> H+ [cytoplasm] + creatinine [cytoplasm]. creatinine transport, no gene assigned. added after the Biolog update (PR #149); N-phosphocreatine_P Source
- H+ [extracellular] + N(omega)-phospho-L-arginine [extracellular] <=> H+ [cytoplasm] + N(omega)-phospho-L-arginine [cytoplasm]. L-arginine phosphate transport in/out via proton symport, no gene assigned. MetaNetX MNXR95947. added after the Biolog update (PR #149); seed:rxn05502;N(omega)-phospho-L-arginine_P Source